iCre1355_hetero (FarukEfe/McMasterU-iGEM-2025-Modelling): Demand
Organism: Chlamydomonas reinhardtii
36 reactions.

Boundary reactions, chloroplast, leaves the system: Apotransferrin; Isocitrate; Sodium; Nitric oxide; photon (417 to 472 nm, indigo/blue); photon (608 to 666 nm, orange/red); Plastoquinol A; Fe2+; starch n=300 repeat units (80 repeat units amylose, 220 repeat units amylopectin, corresponds to maize starch).
Boundary reactions, cytosol, leaves the system: Asn(-b1)GlcNAc(4-b1)GlcNAc(4-b1)Man[(6-a1)Man](3-a1)Man; Calcitriol; Ferricytochrome b5; Homocarnosine; Sodium; photon (281 to 306 nm, UVB); 1,2-Diacyl-sn-glycerol (1-(11Z)-octadecenoyl,2-hexadecanoyl, 18:1(11Z)/16:0); 1,2-Diacyl-sn-glycerol (1-(9Z)-octadecenoyl,2-hexadecanoyl, 18:1(9Z)/16:0); 5'-Deoxyadenosine; 1,3-beta-D-Glucan (Callose); (2R,3Z)-phycocyanobilin; Triacylglycerol (16:0/18:1(11Z)/18:0).
Boundary reactions, mitochondria, leaves the system: (R)-3-Hydroxybutanoate; L-Glutamate 5-semialdehyde; Sodium; Ureidoglycine; (-)-Ureidoglycolate; S-Adenosyl-4-methylthio-2-oxobutanoate.
Boundary reactions, glyoxysome, leaves the system: (R)-3-Hydroxybutanoate; Sodium.
Boundary reactions, thylakoid Lumen, leaves the system: O2 (Dummy metabolite to resolve Type IV path); photon (406 to 454 nm, indigo/blue); photon (378 to 482 nm, violet/blue); photon (659 to 684 nm, red); photon (662 to 691 nm, red).
Boundary reactions, eyespot, leaves the system: photon (451 to 526 nm, blue/green).
Boundary reactions, flagellum, leaves the system: 1,3-beta-D-Glucan (Callose).